Organism: Prevotella bivia DSM 20514
Category: Metabolite Pathway / Metabolic
Propagated by homology from SMP0002093

Summary:
NAD kinase is required for converting NAD to NADP in various organisms such as groups of archaea, eubacteria and eukaryotes. For example, NAD kinase has shown its important role for the growth in Salmonella enterica and the importance in E.coli. NADP can be converted back to NAD via facilitation of alkaline phosphatase with water (hydroxylation).

Pathway: NAD Phosphorylation and Dephosphorylation (SMP0357161)